SRR9274755.asm1 (Gibbons-Lab/2021_microbiome_course_data): Heavy Metal Tolerance
Organism: an organism or community that the file does not name
4 reactions and 1 gene.
The model file names no subsystems; reactions are grouped by the subsystem or pathway that their identifiers have in BiGG, VMH, KEGG or MetaCyc, so a group may be only a fragment of its pathway.

reaction | equation | compartment | EC | gene rule | PMID
CD2t5: Cadmium  Cd2  transport out via proton antiport  cytosolexternal | Cadmium [cytosol] + H+ [periplasm] -> Cadmium [extracellular space] + H+ [cytosol] | several | - | k141_100_141 | -
CD2t6: Cadmium  Cd2  transport out via proton antiport  periplasmexternal | Cadmium [periplasm] + H+ [periplasm] -> Cadmium [extracellular space] + H+ [cytosol] | several | - | k141_100_141 | -
ZN2t5: Zinc  Zn2  transport out via proton antiport  cytosolexternal | H+ [periplasm] + Zinc [cytosol] -> H+ [cytosol] + Zinc [extracellular space] | several | - | k141_100_141 | -
ZN2t6: Zinc  Zn2  transport out via proton antiport  periplasmexternal | H+ [periplasm] + Zinc [periplasm] -> H+ [cytosol] + Zinc [extracellular space] | several | - | k141_100_141 | -